Glycerophospholipid metabolism - Arthrobacter sp. U41
KEGG pathway aru00564
Organism: Arthrobacter sp. U41 (Prokaryotes > Bacteria > Actinomycetota > Arthrobacter)
The steps and any description are KEGG's general ones. This genome's genes are matched to them by orthology.
Class: Metabolism > Lipid metabolism

Reactions
Phosphatidate => CDP-diacylglycerol. CTP + Phosphatidate <=> Diphosphate + CDP-diacylglycerol (R01799, EC 2.7.7.41). Catalysed by phosphatidate cytidylyltransferase: ASPU41_12060.
1,2-Diacyl-sn-glycerol => Phosphatidate. ATP + 1,2-Diacyl-sn-glycerol <=> ADP + Phosphatidate (R02240, EC 2.7.1.107). Catalysed by diacylglycerol kinase (ATP): ASPU41_06790, ASPU41_10305, ASPU41_19610.
sn-Glycero-3-phosphocholine => sn-Glycerol 3-phosphate + Choline. sn-Glycero-3-phosphocholine + H2O <=> Choline + sn-Glycerol 3-phosphate (R01030, EC 3.1.4.46). Catalysed by glycerophosphoryl diester phosphodiesterase: ASPU41_06690, ASPU41_07350, ASPU41_09720, ASPU41_10090.
sn-Glycerol 3-phosphate <=> Glycerone phosphate. sn-Glycerol 3-phosphate + NAD+ <=> Glycerone phosphate + NADH + H+ (R00842, EC 1.1.1.94). Catalysed by glycerol-3-phosphate dehydrogenase (NAD(P)+): ASPU41_18445.
1-Acyl-sn-glycerol 3-phosphate => Phosphatidate. Phosphatidate + CoA <=> 1-Acyl-sn-glycerol 3-phosphate + Acyl-CoA (R02241, EC 2.3.1.51). Catalysed by 1-acyl-sn-glycerol-3-phosphate acyltransferase: ASPU41_12995, ASPU41_13075, ASPU41_15450.
sn-Glycerol 3-phosphate <=> Glycerone phosphate. sn-Glycerol 3-phosphate + NADP+ <=> Glycerone phosphate + NADPH + H+ (R00844, EC 1.1.1.94). Catalysed by glycerol-3-phosphate dehydrogenase (NAD(P)+): ASPU41_18445.
sn-Glycerol 3-phosphate <=> Glycerone phosphate. sn-Glycerol 3-phosphate + FAD <=> Glycerone phosphate + FADH2 (R00848, EC 1.1.5.3). Catalysed by glycerol-3-phosphate dehydrogenase: ASPU41_00380, ASPU41_16840.
CDP-glycerol => sn-Glycerol 3-phosphate. CDP-glycerol + H2O <=> CMP + sn-Glycerol 3-phosphate (R00855, EC 3.6.1.16). Catalysed by manganese-dependent ADP-ribose/CDP-alcohol diphosphatase: ASPU41_17480.
sn-Glycero-3-phosphoethanolamine => Ethanolamine + sn-Glycerol 3-phosphate. sn-Glycero-3-phosphoethanolamine + H2O <=> Ethanolamine + sn-Glycerol 3-phosphate (R01470, EC 3.1.4.46). Catalysed by glycerophosphoryl diester phosphodiesterase: ASPU41_06690, ASPU41_07350, ASPU41_09720, ASPU41_10090.
CDP-diacylglycerol => Phosphatidylglycerophosphate. CDP-diacylglycerol + sn-Glycerol 3-phosphate <=> CMP + Phosphatidylglycerophosphate (R01801, EC 2.7.8.5). Catalysed by CDP-diacylglycerol---glycerol-3-phosphate 3-phosphatidyltransferase: ASPU41_12510.
CDP-diacylglycerol + Phosphatidylglycerol => Cardiolipin. Phosphatidylglycerol + CDP-diacylglycerol <=> Cardiolipin + CMP (R02030, EC 2.7.8.41). Catalysed by cardiolipin synthase (CMP-forming): ASPU41_12010.
Phosphatidylglycerol => Cardiolipin. 2 Phosphatidylglycerol <=> Cardiolipin + Glycerol (R07390, EC 2.7.8.-). Catalysed by cardiolipin synthase A/B: ASPU41_04370.
